# De Novo Triacylglycerol Biosynthesis TG(14:1(9Z)/14:1(9Z)/16:1(9Z)) (SMP0095801, PW096824)

Organism: Drosophila melanogaster
Category: Metabolite Pathway / Metabolic

## Description
A triglyceride (TG, triacylglycerol, TAG, or triacylglyceride) is an ester derived from glycerol and three fatty acids. Triglycerides are the main constituents of body fat in humans and other animals, as well as vegetable fat (Wikipedia). De novo biosynthesis of triglycerides is also known as the phosphatidic acid pathway. All membrane-localized enzymes are coloured dark green in the image. First, dihydroxyacetone phosphate (or glycerone phosphate) from glycolysis is used by the cytoplasmic enzyme glycerol-3-phosphate dehydrogenase [NAD(+)] to synthesize sn-glycerol 3-phosphate. Second, the mitochondrial outer membrane enzyme glycerol-3-phosphate acyltransferase esterifies an acyl-group to the sn-1 position of sn-glycerol 3-phosphate to form 1-acyl-sn-glycerol 3-phosphate (lysophosphatidic acid or LPA). The next three steps are localized to the endoplasmic reticulum membrane. The enzyme 1-acyl-sn-glycerol-3-phosphate acyltransferase converts LPA into phosphatidic acid (1,2-diacyl-sn-glycerol 3-phosphate) by esterifying an acyl-group to the sn-2 position of the glycerol backbone. Next, phosphatidate phosphatase catalyzes the conversion of phosphatidic acid into diacylglycerol. Last, the enzyme diacylglycerol O-acyltransferase synthesizes triacylglycerol from diacylglycerol and a fatty acyl-CoA.

## Reactions
1. NADH + Dihydroxyacetone phosphate + Hydrogen Ion => NAD + Glycerol 3-phosphate; catalysed by Glycerol-3-phosphate dehydrogenase [NAD(+)], cytoplasmic (Gpdh)
2. Myristoleoyl-CoA + Glycerol 3-phosphate => Coenzyme A + LPA(14:1(9Z)/0:0); catalysed by BcDNA.GH07066 (mino)
3. Transport: LPA(14:1(9Z)/0:0) [Mitochondrial Outer Membrane] => LPA(14:1(9Z)/0:0) [Endoplasmic Reticulum Membrane]
4. Myristoleoyl-CoA + LPA(14:1(9Z)/0:0) => Coenzyme A + PA(14:1(9Z)/14:1(9Z)); catalysed by 1-acyl-sn-glycerol-3-phosphate acyltransferase (Agpat1)
5. Water + PA(14:1(9Z)/14:1(9Z)) => DG(14:1(9Z)/14:1(9Z)/0:0) + Phosphate; catalysed by Phosphatidate phosphatase (wun)
6. DG(14:1(9Z)/14:1(9Z)/0:0) + Palmitoleyl-CoA => TG(14:1(9Z)/14:1(9Z)/16:1(9Z)) + Coenzyme A; catalysed by O-acyltransferase (CG8112)

## Linked pathways
Glycolysis via Dihydroxyacetone phosphate

## Proteins
Putative phosphatidate phosphatase (wun, Q9V576); BcDNA.GH07066 (mino, Q9Y137); O-acyltransferase (CG8112, Q8MYW9); 1-acyl-sn-glycerol-3-phosphate acyltransferase (Agpat1, Q9VYJ4); Glycerol-3-phosphate dehydrogenase [NAD(+)], cytoplasmic (Gpdh, Q9VML0)

## Metabolites
Coenzyme A; DG(14:1(9Z)/14:1(9Z)/0:0); Dihydroxyacetone phosphate; Glycerol 3-phosphate; Hydrogen Ion; LPA(14:1(9Z)/0:0); Myristoleoyl-CoA; NAD; NADH; PA(14:1(9Z)/14:1(9Z)); Palmitoleyl-CoA; Phosphate; TG(14:1(9Z)/14:1(9Z)/16:1(9Z)); Water

## References
PMID 8944226, PMID 21676256, PMID 21985965, PMID 10731132, PMID 12537568, PMID 12537572, PMID 8985246